Pyrimidine metabolism in Pyrococcus yayanosii (strain CH1 / JCM 16557)
Subsystem of Path2Models BMID000000140707, a genome-scale metabolic model of Pyrococcus yayanosii (strain CH1 / JCM 16557). It holds 44 reactions and 55 genes.
The model assigns no subsystems; reactions are grouped by the KEGG pathway of their KEGG reaction, so a group may be only a fragment of its pathway. Arrows are two-way because the pipeline did not curate directions.

1. ATP:UMP phosphotransferase (MNXR56029_i), EC 2.7.4.14, 2.7.4.22, 2.7.4.25, 2.7.4.4
   UDP + ADP ⇌ ATP + UMP(2-)  (intracellular)
   Genes: pyrH or cmk or MetaCyc_GHZ0_322_MONOMER or MetaCyc_GHZ0_540_MONOMER

2. UMP:diphosphate phospho-alpha-D-ribosyltransferase (MNXR56037_i), EC 2.4.2.9
   uracil + 5-phosphoribosyl diphosphate ⇌ diphosphate(3-) + UMP(2-)  (intracellular)
   Genes: upp or MetaCyc_GHZ0_1002_MONOMER

3. Orotidine-5'-phosphate:diphosphate phospho-alpha-D-ribosyl-transferase (MNXR55810_i), EC 2.4.2.10
   orotate + 5-phosphoribosyl diphosphate ⇌ diphosphate(3-) + orotidine 5'-phosphate(3-)  (intracellular)
   Genes: pyrE or MetaCyc_GHZ0_614_MONOMER

4. orotidine-5'-phosphate carboxy-lyase (UMP-forming) (MNXR3967_i), EC 4.1.1.23
   H(+) + orotidine 5'-phosphate(3-) ⇌ CO(2) + UMP(2-)  (intracellular)
   Genes: pyrF or MetaCyc_GHZ0_299_MONOMER

5. Uridine triphosphate pyrophosphohydrolase (MNXR3903_i), EC 3.1.3.31, 3.1.4.1, 3.6.1.19, 3.6.1.23, 3.6.1.8, 3.6.1.9
   H(+) + diphosphate(3-) + UMP(2-) ⇌ UTP (3-) + H2O  (intracellular)
   Genes: PYCH_RS06530

6. UTP:RNA uridylyltransferase (MNXR59158_i), EC 2.7.7.48, 2.7.7.52, 2.7.7.6
   diphosphate(3-) + A 3'-phosphopolynucleotide ⇌ UTP (3-) + A 3'-phosphopolynucleotide  (intracellular)
   Genes: PYCH_RS01180 or PYCH_RS01205 or PYCH_RS01215 or PYCH_RS01900 or PYCH_RS01905 or rpoA2 or PYCH_RS02940 or spt4 or PYCH_RS06580 or PYCH_RS08990 or PYCH_RS09415 or PYCH_RS04980

7. CTP:RNA cytidylyltransferase (DNA-directed) (MNXR59157_i), EC 2.7.7.48, 2.7.7.6
   A 3'-phosphopolynucleotide + CTP(3-) ⇌ diphosphate(3-) + A 3'-phosphopolynucleotide  (intracellular)
   Genes: PYCH_RS01180 or PYCH_RS01205 or PYCH_RS01215 or PYCH_RS01900 or PYCH_RS01905 or rpoA2 or PYCH_RS02940 or spt4 or PYCH_RS06580 or PYCH_RS08990 or PYCH_RS09415 or PYCH_RS04980

8. Deoxycytidine triphosphate:DNA deoxynucleotidyltransferase (DNA-directed) (MNXR14584_i), EC 2.7.7.7
   diphosphate(3-) + DNA ⇌ dCTP(3-) + DNA  (intracellular)
   Genes: pol or PYCH_RS07920 or PYCH_RS07925 or priL

9. 2'-Deoxyuridine 5'-triphosphate:oxydized-thioredoxin 2'-oxidoreductase (MNXR4649_i), EC 1.17.4.2
   thioredoxin + CTP(3-) ⇌ thioredoxin disulfide + H2O + dCTP(3-)  (intracellular)
   Genes: nrdD

10. ATP:dCDP phosphotransferase (MNXR55764_i), EC 2.7.4.6
   H(+) + ATP + dCDP ⇌ dCTP(3-) + ADP  (intracellular)
   Genes: ndk or MetaCyc_GHZ0_278_MONOMER

11. dCTP aminohydrolase (MNXR1475_i), EC 3.5.4.13, 3.5.4.14
   H(+) + H2O + dCTP(3-) ⇌ NH4(+) + dUTP(3-)  (intracellular)
   Genes: dcd or MetaCyc_GHZ0_1847_MONOMER

12. 2'-Deoxyuridine 5'-triphosphate:oxydized-thioredoxin 2'-oxidoreductase (MNXR4651_i), EC 1.17.4.2
   thioredoxin disulfide + H2O + dUTP(3-) ⇌ UTP (3-) + thioredoxin  (intracellular)
   Genes: nrdD

13. 2'-Deoxyuridine 5'-diphosphate:oxidized-thioredoxin 2'-oxidoreductase (MNXR55892_i), EC 1.17.4.1
   thioredoxin + UDP ⇌ thioredoxin disulfide + H2O + dUDP  (intracellular)
   Genes: PYCH_RS07815

14. ATP:dUDP phosphotransferase (MNXR55763_i), EC 2.7.4.6
   H(+) + ATP + dUDP ⇌ dUTP(3-) + ADP  (intracellular)
   Genes: ndk or MetaCyc_GHZ0_278_MONOMER

15. dUTP nucleotidohydrolase (MNXR1816_i), EC 3.6.1.19, 3.6.1.23
   H2O + dUTP(3-) ⇌ H(+) + diphosphate(3-) + dUMP  (intracellular)
   Genes: PYCH_RS06530 or MetaCyc_GHZ0_1847_MONOMER

16. 5,10-methylenetetrahydrofolate,NADPH:dUMP C-methyltransferase (MNXR16754_i), EC 2.1.1.148
   H(+) + (6R)-5,10-methylenetetrahydrofolate + dUMP + NADPH ⇌ dTMP + NADP(+) + (6S)-5,6,7,8-tetrahydrofolate  (intracellular)
   Genes: thyX or MetaCyc_GHZ0_729_MONOMER

17. ATP:dTMP phosphotransferase (MNXR55303_i), EC 2.7.4.12, 2.7.4.9
   dTDP + ADP ⇌ dTMP + ATP  (intracellular)
   Genes: tmk or MetaCyc_GHZ0_219_MONOMER

18. NADPH:oxidized-thioredoxin oxidoreductase (MNXR5117_i), EC 1.6.4.5, 1.8.1.9
   H(+) + thioredoxin disulfide + NADPH ⇌ thioredoxin + NADP(+)  (intracellular)
   Genes: trxB or MetaCyc_GHZ0_1117_MONOMER

19. 2'-Deoxycytidine diphosphate:oxidized-thioredoxin 2'-oxidoreductase (MNXR55890_i), EC 1.17.4.1
   thioredoxin + CDP ⇌ thioredoxin disulfide + H2O + dCDP  (intracellular)
   Genes: PYCH_RS07815 or MetaCyc_GHZ0_1627_MONOMER

20. ATP:dCMP phosphotransferase (MNXR55188_i), EC 2.7.4.14, 2.7.4.25, 2.7.4.-
   dCDP + ADP ⇌ dCMP(2-) + ATP  (intracellular)
   Genes: cmk or MetaCyc_GHZ0_540_MONOMER

21. dCMP aminohydrolase (MNXR1461_i), EC 3.5.4.12, 3.5.4.14
   H(+) + H2O + dCMP(2-) ⇌ NH4(+) + dUMP  (intracellular)
   Genes: PYCH_RS02430 or MetaCyc_GHZ0_505_MONOMER

22. ATP:dUMP phosphotransferase (MNXR56041_i), EC 2.7.4.14, 2.7.4.22, 2.7.4.25, 2.7.4.4, 2.7.4.9, 2.7.4.-
   dUDP + ADP ⇌ dUMP + ATP  (intracellular)
   Genes: tmk

23. CTP aminohydrolase (MNXR1476_i), EC 3.5.4.13
   H(+) + H2O + CTP(3-) ⇌ UTP (3-) + NH4(+)  (intracellular)
   Genes: dcd

24. UTP:ammonia ligase (ADP-forming) (MNXR1317_i), EC 6.3.4.2
   2 H(+) + CTP(3-) + ADP + phosphate ⇌ UTP (3-) + NH4(+) + ATP  (intracellular)
   Genes: pyrG

25. Cytidine aminohydrolase (MNXR1374_i), EC 3.5.4.5
   H(+) + H2O + cytidine ⇌ NH4(+) + uridine  (intracellular)

26. Cytosine aminohydrolase (MNXR1306_i), EC 3.5.4.1
   H(+) + H2O + cytosine ⇌ NH4(+) + uracil  (intracellular)

27. deoxyuridine:orthophosphate 2-deoxy-D-ribosyltransferase (MNXR1813_i), EC 2.4.2.1, 2.4.2.2, 2.4.2.23, 2.4.2.4
   2'-deoxyuridine + phosphate ⇌ uracil + 2-deoxy-alpha-D-ribose 1-phosphate(2-)  (intracellular)
   Genes: PYCH_RS02385

28. thymidine:phosphate deoxy-alpha-D-ribosyltransferase (MNXR5093_i), EC 2.4.2.2, 2.4.2.4
   thymidine + phosphate ⇌ thymine + 2-deoxy-alpha-D-ribose 1-phosphate(2-)  (intracellular)
   Genes: PYCH_RS02385

29. Uridine:phosphate alpha-D-ribosyltransferase (MNXR4548_i), EC 2.4.2.2, 2.4.2.3
   uridine + phosphate ⇌ uracil + alpha-D-ribose 1-phosphate(2-)  (intracellular)

30. GTP:uridine 5'-phosphotransferase (MNXR56043_i), EC 2.7.1.48
   H(+) + uridine + GTP ⇌ H(+) + GDP(2-) + UMP(2-)  (intracellular)

31. GTP:cytidine 5'-phosphotransferase (MNXR55181_i), EC 2.7.1.-, 2.7.1.48
   H(+) + cytidine + GTP ⇌ H(+) + GDP(2-) + CMP  (intracellular)

32. ATP:UDP phosphotransferase (MNXR55759_i), EC 2.7.4.6
   H(+) + UDP + ATP ⇌ UTP (3-) + ADP  (intracellular)
   Genes: ndk or MetaCyc_GHZ0_278_MONOMER

33. UTP:L-glutamine amido-ligase (ADP-forming) (MNXR32700_i), EC 6.3.4.2
   2 H(+) + CTP(3-) + ADP + L-glutamate + phosphate ⇌ UTP (3-) + H2O + ATP + L-glutamine zwitterion  (intracellular)
   Genes: pyrG or MetaCyc_GHZ0_122_MONOMER

34. hydrogen-carbonate:L-glutamine amido-ligase (ADP-forming, carbamate-phosphorylating) (MNXR33037_i), EC 6.3.5.5
   H2O + 2 ATP + L-glutamine zwitterion + bicarbonate ⇌ 2 H(+) + carbamoyl phosphate(2-) + 2 ADP + L-glutamate + phosphate  (intracellular)
   Genes: MetaCyc_GHZ0_598_MONOMER

35. carbamoyl-phosphate:L-aspartate carbamoyltransferase (MNXR856_i), EC 2.1.3.2
   H(+) + N-carbamoyl-L-aspartate(2-) + phosphate ⇌ carbamoyl phosphate(2-) + L-aspartate(1-)  (intracellular)
   Genes: pyrB or pyrI or MetaCyc_GHZ0_770_MONOMER or MetaCyc_GHZ0_771_MONOMER

36. dCDP nucleotidohydrolase (MNXR55753_i), EC 3.6.1.12, 3.6.1.15, 3.6.1.19, 3.6.1.6, 3.6.1.9
   H2O + dCDP ⇌ H(+) + dCMP(2-) + phosphate  (intracellular)
   Genes: cmk

37. deoxythymidine triphosphate:DNA deoxynucleotidyltransferase (DNA-directed) (MNXR14585_i), EC 2.7.7.7
   diphosphate(3-) + DNA ⇌ dTTP(3-) + DNA  (intracellular)
   Genes: pol or PYCH_RS07920 or PYCH_RS07925 or priL

38. ATP:dTDP phosphotransferase (MNXR55761_i), EC 2.7.4.6
   H(+) + dTDP + ATP ⇌ dTTP(3-) + ADP  (intracellular)
   Genes: ndk

39. (S)-dihydroorotate:fumarate oxidoreductase (MNXR9364_i), EC 1.3.98.1
   orotate + succinate(2-) ⇌ (S)-dihydroorotate + fumarate(2-)  (intracellular)
   Genes: PYCH_RS03725

40. (S)-dihydroorotate amidohydrolase (MNXR1576_i), EC 3.5.2.3
   H2O + (S)-dihydroorotate ⇌ H(+) + N-carbamoyl-L-aspartate(2-)  (intracellular)
   Genes: PYCH_RS07760 or MetaCyc_GHZ0_1613_MONOMER

41. (S)-dihydroorotate:quinone oxidoreductase (MNXR59294_i), EC 1.3.5.2
   orotate + a quinol ⇌ a quinone + (S)-dihydroorotate  (intracellular)
   Genes: PYCH_RS03725

42. (S)-dihydroorotate:NAD+ oxidoreductase (MNXR5700_i), EC 1.3.1.14, 1.3.3.2, 1.3.99.11
   H(+) + NADH(2-) + orotate ⇌ (S)-dihydroorotate + NAD(+)  (intracellular)
   Genes: PYCH_RS03725 or MetaCyc_GHZ0_779_MONOMER or MetaCyc_GHZ0_1612_MONOMER

43. ATP:CDP phosphotransferase (MNXR55760_i), EC 2.7.4.3, 2.7.4.6
   H(+) + CDP + ATP ⇌ CTP(3-) + ADP  (intracellular)
   Genes: ndk or MetaCyc_GHZ0_278_MONOMER

44. ATP:CMP phosphotransferase (MNXR55182_i), EC 2.7.4.14, 2.7.4.25, 2.7.4.3
   CDP + ADP ⇌ ATP + CMP  (intracellular)
   Genes: cmk or MetaCyc_GHZ0_540_MONOMER